A KEGG organism pathway
Organism: Pedobacter sp. D749 (Prokaryotes > Bacteria > Bacteroidota > Pedobacter)
The steps and any description are KEGG's general ones. This genome's genes are matched to them by orthology.
Only part of this genome's gene assignments is listed here.

Genes:
ligD (KYH19_06470): bifunctional non-homologous end joining protein LigD [K01971; EC 6.5.1.1]
KYH19_07940: Ku protein [K10979]

This pathway is Non-homologous end-joining - Pedobacter sp. D749.
KEGG pathway pev03450
Class: Genetic Information Processing > Replication and repair

Nonhomologous end joining (NHEJ) eliminates DNA double-strand breaks (DSBs) by direct ligation. NHEJ involves binding of the KU heterodimer to double-stranded DNA ends, recruitment of DNA-PKcs (MRX complex in yeast), processing of ends, and recruitment of the DNA ligase IV (LIG4)-XRCC4 complex, which brings about ligation. A recent study shows that bacteria accomplish NHEJ using just two proteins (Ku and DNA ligase), whereas eukaryotes require many factors. NHEJ repairs DSBs at all stages of the cell cycle, bringing about the ligation of two DNA DSBs without the need for sequence homology, and so is error-prone.
